AGORA2 Streptococcus pneumoniae CGSP14: Pentose and glucuronate interconversions
Organism: Streptococcus pneumoniae CGSP14
6 reactions and 4 genes.

reaction | equation | compartment | EC | gene rule | PMID
L-arabinitol:NADP oxidoreductase | L-arabinitol + NADP+ <-> L-arabinose + H+ + NADPH | cytosol | 1.1.1.21 | SPCG_RS07585 | -
L-arabinose isomerase | L-arabinose <-> L-Ribulose | cytosol | 5.3.1.4 | - | -
2-dehydro-3-deoxygluconokinase | 2-Dehydro-3-deoxy-D-gluconate + ATP -> 2-Dehydro-3-deoxy-D-gluconate 6-phosphate + ADP + H+ | cytosol | 2.7.1.178, 2.7.1.45 | SPCG_RS01680 | -
L-ribulose-5-phosphate 3-epimerase | L-Ribulose 5-phosphate <-> L-Xylulose 5-phosphate | cytosol | 5.1.3.22, 5.-.-.- | 516950.5.2091_38.peg | -
L-ribulose-phosphate 4-epimerase | L-Ribulose 5-phosphate <-> D-xylulose 5-phosphate(2-) | cytosol | 5.1.3.4 | SPCG_RS10535 | -
xylose isomerase | aldehydo-D-xylose <-> D-xylulose | cytosol | 5.3.1.5 | - | -

Genes: SPCG_RS07585, SPCG_RS01680, 516950.5.2091_38.peg, SPCG_RS10535